PEP-dependent transporter in an organism or community that the file does not name
Subsystem of GCF_964251955.1 (pascalaldo/bigg_models_data), a genome-scale metabolic model of an organism or community that the file does not name. It holds 6 reactions and 26 genes.
The model file names no subsystems; reactions are grouped by the subsystem or pathway that their identifiers have in BiGG, VMH, KEGG or MetaCyc, so a group may be only a fragment of its pathway.

reaction | equation | compartment | EC | gene rule | PMID
CELLBpts_2 | Cellobiose [extracellular space] + 2 H+ [cytosol] + Phosphoenolpyruvate [cytosol] -> Cellobiose 6 phosphate C12H21O14P [cytosol] + Pyruvate [cytosol] | several | - | CLOINNGCF_964251955_03140 or CLOINNGCF_964251955_18525 or (CLOINNGCF_964251955_03035 and CLOINNGCF_964251955_03075 and CLOINNGCF_964251955_12940) or (CLOINNGCF_964251955_03135 and CLOINNGCF_964251955_03140 and CLOINNGCF_964251955_08470) or (CLOINNGCF_964251955_14705 and CLOINNGCF_964251955_14710 and CLOINNGCF_964251955_14715) | -
DACHpts | Diacetylchitobiose [extracellular space] + Phosphoenolpyruvate [cytosol] -> Diacetylchitobiose-6-phosphate [cytosol] + Pyruvate [cytosol] | several | - | CLOINNGCF_964251955_18195 and CLOINNGCF_964251955_18200 and CLOINNGCF_964251955_18205 | -
FUCpts | L-fuculose [extracellular space] + Phosphoenolpyruvate [cytosol] -> L-Fuculose 1-phosphate [cytosol] + Pyruvate [cytosol] | several | - | - | -
GLCADpts | Alpha D-glucose [extracellular space] + Phosphoenolpyruvate [cytosol] -> Alpha-D-glucose 6 phosphate [cytosol] + Pyruvate [cytosol] | several | - | CLOINNGCF_964251955_02470 or CLOINNGCF_964251955_02485 or CLOINNGCF_964251955_02775 or CLOINNGCF_964251955_03675 or (CLOINNGCF_964251955_02485 and CLOINNGCF_964251955_03665) | -
D-sorbitol transport via PEP:Pyr PTS | Phosphoenolpyruvate [cytosol] + D-Sorbitol [extracellular space] -> Pyruvate [cytosol] + D-Sorbitol 6-phosphate [cytosol] | several | - | (CLOINNGCF_964251955_04900 and CLOINNGCF_964251955_15520) or (CLOINNGCF_964251955_10755 and CLOINNGCF_964251955_15710 and CLOINNGCF_964251955_15715) or (CLOINNGCF_964251955_10785 and CLOINNGCF_964251955_15705 and CLOINNGCF_964251955_15710 and CLOINNGCF_964251955_15715) | -
TGTpts | Phosphoenolpyruvate [cytosol] + Tagatose [extracellular space] -> Pyruvate [cytosol] + D-Tagatose 6-phosphate [cytosol] | several | - | CLOINNGCF_964251955_05570 | -